Pathway: Phosphonate and phosphinate metabolism - Pandoraea sp. XY-2
KEGG pathway pand00440
Organism: Pandoraea sp. XY-2 (Prokaryotes > Bacteria > Betaproteobacteria > Pandoraea)
Derived from the reference map by orthology, which does not show that the pathway is active here.
Class: Metabolism > Metabolism of other amino acids

Natural products containing carbon-phosphorous bonds, so-called C-P compounds, are derivatives of phosphonate and phosphinate with substitution of alkyl group for hydrogen of phosphorus-hydrogen bonds. C-P compounds have been found in many organisms, but only protists and bacteria, mostly Actinobacteria, have biosynthetic capacity. A common reaction in the biosynthetic pathway is C-P bond forming reaction from phosphoenolpyruvate (PEP) to phosphonopyruvate (PnPy) catalyzed by PEP phosphomutase. 2-Aminoethylphosphonate (AEP) is the most abundant C-P compound in the natural world. AEP derivatives include phosphonoprotein, phosphonoglycan, and phosphonolipid. Other known C-P compounds are bioactive substances used in medicine (antibiotics) and agriculture (herbicide) such as fosfomycin, FR-33289, rhizocticin, and bialaphos.

Reactions
* Phosphoenolpyruvate <=> 3-Phosphonopyruvate (R00661, EC 5.4.2.9). Catalysed by phosphoenolpyruvate phosphomutase: aepX (DRB87_06680).
* 3-Phosphonopyruvate => Phosphonoacetaldehyde. 3-Phosphonopyruvate <=> Phosphonoacetaldehyde + CO2 (R04053, EC 4.1.1.82). Catalysed by phosphonopyruvate decarboxylase: aepY (DRB87_06675).
* Phosphonoacetate => Acetate. Phosphonoacetate + H2O <=> Acetate + Orthophosphate (R00318, EC 3.11.1.2). Catalysed by phosphonoacetate hydrolase: phnA (DRB87_02880).
* 2-Aminoethylphosphonate => Phosphonoacetaldehyde. 2-Aminoethylphosphonate + Pyruvate <=> Phosphonoacetaldehyde + L-Alanine (R04152, EC 2.6.1.37). Catalysed by 2-aminoethylphosphonate-pyruvate transaminase: DRB87_06670, DRB87_02870.
